Nucleotides and nucleic acids in an organism or community that the file does not name
Subsystem of B_ovatus (behzadk/ParaGEM), a genome-scale metabolic model of an organism or community that the file does not name. It holds 5 reactions and 2 genes.
The model file names no subsystems; reactions are grouped by the subsystem or pathway that their identifiers have in BiGG, VMH, KEGG or MetaCyc, so a group may be only a fragment of its pathway.

- H2O + 3'-AMP -> Adenosine + Phosphate in the cytosol. 3  nucleotidase  3  AMP (EC 3.1.3.6), encoded by EDO13765_1.
- H2O + 3'-UMP -> Phosphate + Uridine in the cytosol. 3  nucleotidase  3  UMP (EC 3.1.3.6), encoded by EDO13765_1.
- H2O + 3'-cmp -> Cytidine + Phosphate in the cytosol. 3  nucleotidase  3  cMP (EC 3.1.3.6), encoded by EDO13765_1.
- H2O + 3'-GMP -> Guanosine + Phosphate in the cytosol. 3  nucleotidase  guanosine 3  phosphate (EC 3.1.3.6), encoded by EDO13765_1.
- ATP + 2-(Formamido)-N1-(5-phospho-D-ribosyl)acetamidine -> ADP + 5-amino-1-(5-phospho-D-ribosyl)imidazole + H+ + Phosphate in the cytosol. Phosphoribosylaminoimidazole synthetase (EC 6.3.3.1), encoded by EDO09200_1.